One subsystem of filtered-Reactions.tbl (DriesClose/Validation-PaRMMoSaHN), a genome-scale metabolic model of an organism or community that the file does not name: 32 reactions and 5 genes.

1. Butyryl-[acyl-carrier protein]:malonyl-CoA C-acyltransferase(decarboxylating, oxoacyl- and enoyl-reducing), EC 1.3.1.9
   H+ + NADH + But-2-enoyl-[acyl-carrier protein] → NAD + Butyryl-ACP  (cytosol)
   Genes: HFBJIN_10850 or HFBJIN_10905

2. butyryl-[acyl-carrier protein]:malonyl-[acyl-carrier-protein] C-acyltransferase (decarboxylating), EC 2.3.1.179, 2.3.1.41
   H+ + Butyryl-ACP + Malonyl-acyl-carrierprotein- → CO2 + 3-Oxohexanoyl-[acp] + ACP  (cytosol)
   Genes: HFBJIN_05810 or HFBJIN_05830 or HFBJIN_10905 or HFBJIN_20365

3. Tetradecanoyl-[acyl-carrier protein]:malonyl-CoA C-acyltransferase(decarboxylating, oxoacyl- and enoyl-reducing), EC 1.3.1.9
   H+ + NADH + (2E)-Tetradecenoyl-[acp] → NAD + Myristoyl-ACP  (cytosol)
   Genes: HFBJIN_10850 or HFBJIN_10905

4. Tetradecanoyl-[acyl-carrier protein]:malonyl-[acyl-carrier-protein] C-acyltransferase (decarboxylating), EC 2.3.1.179, 2.3.1.41
   H+ + Myristoyl-ACP + Malonyl-acyl-carrierprotein- → CO2 + 3-oxohexadecanoyl-acp + ACP  (cytosol)
   Genes: HFBJIN_05810 or HFBJIN_05830 or HFBJIN_10905 or HFBJIN_20365

5. Dodecanoyl-[acyl-carrier protein]:malonyl-CoA C-acyltransferase(decarboxylating, oxoacyl- and enoyl-reducing), EC 1.3.1.9
   H+ + NADH + (2E)-Dodecenoyl-[acp] → NAD + Dodecanoyl-ACP  (cytosol)
   Genes: HFBJIN_10850 or HFBJIN_10905

6. dodecanoyl-[acyl-carrier-protein]:malonyl-[acyl-carrier-protein] C-acyltransferase (decarboxylating), EC 2.3.1.179, 2.3.1.41
   H+ + Dodecanoyl-ACP + Malonyl-acyl-carrierprotein- → CO2 + 3-oxotetradecanoyl-acp + ACP  (cytosol)
   Genes: HFBJIN_05810 or HFBJIN_05830 or HFBJIN_10905 or HFBJIN_20365

7. Octanoyl-[acyl-carrier protein]:malonyl-CoA C-acyltransferase(decarboxylating, oxoacyl- and enoyl-reducing), EC 1.3.1.9
   H+ + NADH + (2E)-Octenoyl-[acp] → NAD + Octanoyl-ACP  (cytosol)
   Genes: HFBJIN_10850 or HFBJIN_10905

8. Octanoyl-[acyl-carrier protein]:malonyl-[acyl-carrier-protein] C-acyltransferase (decarboxylating), EC 2.3.1.179, 2.3.1.41
   H+ + Octanoyl-ACP + Malonyl-acyl-carrierprotein- → CO2 + 3-oxodecanoyl-acp + ACP  (cytosol)
   Genes: HFBJIN_05810 or HFBJIN_05830 or HFBJIN_10905 or HFBJIN_20365

9. Hexanoyl-[acyl-carrier protein]:malonyl-CoA C-acyltransferase(decarboxylating, oxoacyl- and enoyl-reducing), EC 1.3.1.9
   H+ + NADH + (2E)-Hexenoyl-[acp] → NAD + Hexanoyl-ACP  (cytosol)
   Genes: HFBJIN_10850 or HFBJIN_10905

10. hexanoyl-[acyl-carrier protein]:malonyl-[acyl-carrier-protein] C-acyltransferase (decarboxylating), EC 2.3.1.179, 2.3.1.41
   H+ + Hexanoyl-ACP + Malonyl-acyl-carrierprotein- → CO2 + 3-oxooctanoyl-acp + ACP  (cytosol)
   Genes: HFBJIN_05810 or HFBJIN_05830 or HFBJIN_10905 or HFBJIN_20365

11. Decanoyl-[acyl-carrier protein]:malonyl-CoA C-acyltransferase(decarboxylating, oxoacyl- and enoyl-reducing), EC 1.3.1.9
   H+ + NADH + (2E)-Decenoyl-[acp] → NAD + Decanoyl-ACP  (cytosol)
   Genes: HFBJIN_10850 or HFBJIN_10905

12. Decanoyl-[acyl-carrier protein]:malonyl-[acyl-carrier-protein] C-acyltransferase (decarboxylating), EC 2.3.1.179, 2.3.1.41
   H+ + Decanoyl-ACP + Malonyl-acyl-carrierprotein- → CO2 + 3-oxododecanoyl-acp + ACP  (cytosol)
   Genes: HFBJIN_05810 or HFBJIN_05830 or HFBJIN_10905 or HFBJIN_20365

13. Hexadecanoyl-[acyl-carrier protein]:malonyl-CoA C-acyltransferase(decarboxylating, oxoacyl- and enoyl-reducing), EC 1.3.1.9
   H+ + NADH + (2E)-Hexadecenoyl-[acp] → NAD + hexadecanoyl-acp  (cytosol)
   Genes: HFBJIN_10850 or HFBJIN_10905

14. acyl-[acyl-carrier-protein]:NAD+ oxidoreductase, EC 1.3.1.9
   H+ + NADH + trans-2,3-Dehydroacyl-[acyl-carrier protein] → NAD + Acyl-[acyl-carrier protein]  (cytosol)
   Genes: HFBJIN_10850

15. rxn07579, EC 1.3.1.9
   H+ + NADH + (2E)-Octadecenoyl-[acp] → NAD + Stearoyl-[acyl-carrier protein]  (cytosol)
   Genes: HFBJIN_10850

16. 3-oxoacyl-[acyl-carrier-protein] synthase (n-C12:1), EC 2.3.1.179, 2.3.1.41
   H+ + Malonyl-acyl-carrierprotein- + cis-dec-3-enoyl-[acyl-carrier protein] → CO2 + ACP + 3-oxo-cis-dodec-5-enoyl-[acyl-carrier protein]  (cytosol)
   Genes: HFBJIN_05830 or HFBJIN_20365

17. enoyl-[acyl-carrier-protein] reductase (NADH) (n-C12:1), EC 1.3.1.9
   H+ + NADH + trans-3-cis-5-dodecenoyl-[acyl-carrier protein] ⇌ NAD + cis-dodec-5-enoyl-[acyl-carrier protein]  (cytosol)
   Genes: HFBJIN_10850

18. 3-oxoacyl-[acyl-carrier-protein] synthase (n-C14:1), EC 2.3.1.179, 2.3.1.41
   H+ + Malonyl-acyl-carrierprotein- + cis-dodec-5-enoyl-[acyl-carrier protein] → CO2 + ACP + 3-oxo-cis-myristol-7-eoyl-[acyl-carrier protein]  (cytosol)
   Genes: HFBJIN_05830 or HFBJIN_20365

19. enoyl-[acyl-carrier-protein] reductase (NADH) (n-C14:1), EC 1.3.1.9
   H+ + NADH + trans-3-cis-7-myristoleoyl-[acyl-carrier protein] ⇌ NAD + Tetradecenoyl-ACP  (cytosol)
   Genes: HFBJIN_10850

20. 3-oxoacyl-[acyl-carrier-protein] synthase (n-C16:1), EC 2.3.1.179, 2.3.1.41
   H+ + Malonyl-acyl-carrierprotein- + Tetradecenoyl-ACP → CO2 + ACP + 3-oxo-cis-palm-9-eoyl-[acyl-carrier protein]  (cytosol)
   Genes: HFBJIN_05830 or HFBJIN_20365

21. trans hexadecenoyl-[acp] reductase, EC 1.3.1.9
   H+ + NADH + (2E)-Hexadecenoyl-[acp] → NAD + Palmitoyl-ACP  (cytosol)
   Genes: HFBJIN_10850

22. 3-oxoacyl-[acyl-carrier-protein] synthase (n-C18:0), EC 2.3.1.179, 2.3.1.41
   H+ + Malonyl-acyl-carrierprotein- + Palmitoyl-ACP → CO2 + ACP + 3-Oxooctadecanoyl-[acyl-carrier protein]  (cytosol)
   Genes: HFBJIN_05830 or HFBJIN_20365

23. enoyl-[acyl-carrier-protein] reductase (NADH) (n-C16:1), EC 1.3.1.9
   H+ + NADH + trans-3-cis-9-palmitoleoyl-[acyl-carrier protein] ⇌ NAD + Hexadecenoyl-ACP  (cytosol)
   Genes: HFBJIN_10850

24. 3-oxoacyl-[acyl-carrier-protein] synthase (n-C18:1), EC 2.3.1.179, 2.3.1.41
   H+ + Malonyl-acyl-carrierprotein- + Hexadecenoyl-ACP → CO2 + ACP + 3-oxo-cis-vacc-11-enoyl-[acyl-carrier protein]  (cytosol)
   Genes: HFBJIN_05830 or HFBJIN_20365

25. enoyl-[acyl-carrier-protein] reductase (NADH) (n-C18:1), EC 1.3.1.9
   H+ + NADH + trans-3-cis-11-vacceoyl-[acyl-carrier protein] ⇌ NAD + Octadecenoyl-ACP  (cytosol)
   Genes: HFBJIN_10850

26. b-ketoacyl synthetase (Iso-C14:0), EC 2.3.1.179, 2.3.1.41
   12 H+ + 8 NADPH + 4 Malonyl-acyl-carrierprotein- + Iso-C6:0 ACP → 4 H2O + 4 CO2 + 8 NADP + 4 ACP + Iso-C14:0 ACP  (cytosol)
   Genes: HFBJIN_05830 or HFBJIN_20365

27. b-ketoacyl synthetase (Iso-C15:0), EC 2.3.1.179, 2.3.1.41
   12 H+ + 8 NADPH + 4 Malonyl-acyl-carrierprotein- + Iso-C7:0 ACP → 4 H2O + 4 CO2 + 8 NADP + 4 ACP + iso-C15:0 ACP  (cytosol)
   Genes: HFBJIN_05830 or HFBJIN_20365

28. b-ketoacyl synthetase (C15:0), EC 2.3.1.179, 2.3.1.41
   15 H+ + 10 NADPH + 5 Malonyl-acyl-carrierprotein- + Fatty Acid (n-C5:0 ACP) → 5 H2O + 5 CO2 + 10 NADP + 5 ACP + pentadecanoyl-ACP (n-C15:0ACP)  (cytosol)
   Genes: HFBJIN_05830 or HFBJIN_20365

29. b-ketoacyl synthetase (Iso-C16:0), EC 2.3.1.179, 2.3.1.41
   15 H+ + 10 NADPH + 5 Malonyl-acyl-carrierprotein- + Iso-C6:0 ACP → 5 H2O + 5 CO2 + 10 NADP + 5 ACP + Iso-C16:0 ACP  (cytosol)
   Genes: HFBJIN_05830 or HFBJIN_20365

30. b-ketoacyl synthetase (C17:0), EC 2.3.1.179, 2.3.1.41
   18 H+ + 12 NADPH + 6 Malonyl-acyl-carrierprotein- + Fatty Acid (n-C5:0 ACP) → 6 H2O + 6 CO2 + 12 NADP + 6 ACP + heptadecanoyl-ACP (n-C17:0ACP)  (cytosol)
   Genes: HFBJIN_05830 or HFBJIN_20365

31. MALONYL-ACPDECARBOX-RXN, EC 2.3.1.179, 2.3.1.41
   H+ + Malonyl-acyl-carrierprotein- → CO2 + Acetyl-ACP  (cytosol)
   Genes: HFBJIN_05830 or HFBJIN_20365

32. Acyl-[acyl-carrier-protein]:malonyl-[acyl-carrier-protein] C-acyltransferase (decarboxylating), EC 2.3.1.179, 2.3.1.41
   H+ + Malonyl-acyl-carrierprotein- + Acetyl-ACP → CO2 + Acetoacetyl-ACP + ACP  (cytosol)
   Genes: HFBJIN_05810 or HFBJIN_05830 or HFBJIN_10905 or HFBJIN_20365

Subsystem: (5Z)-dodecenoate biosynthesis I